Valine, leucine and isoleucine degradation - Idiomarina sp. PL1-037
KEGG pathway idp00280
Organism: Idiomarina sp. PL1-037 (Prokaryotes > Bacteria > other Gammaproteobacteria > Idiomarina)
The steps and any description are KEGG's general ones. This genome's genes are matched to them by orthology.
Class: Metabolism > Amino acid metabolism

[Leucine degradation, leucine => acetoacetate + acetyl-CoA (module M00036, complete in this genome)]
Step 1: L-Leucine <=> 4-Methyl-2-oxopentanoate. L-Leucine + 2-Oxoglutarate <=> 4-Methyl-2-oxopentanoate + L-Glutamate (R01090, EC 2.6.1.42). Catalysed by branched-chain amino acid aminotransferase: U0358_08180.
Step 2: 4-Methyl-2-oxopentanoate + Enzyme N6-(lipoyl)lysine => [Dihydrolipoyllysine-residue (2-methylpropanoyl)transferase] S-(3-methylbutanoyl)dihydrolipoyllysine. 4-Methyl-2-oxopentanoate + Thiamin diphosphate <=> 3-Methyl-1-hydroxybutyl-ThPP + CO2 (R07601, EC 1.2.4.4). Catalysed by 2-oxoisovalerate dehydrogenase E1 component subunit alpha: U0358_08590; 2-oxoisovalerate dehydrogenase E1 component subunit beta: U0358_08585. Then: 3-Methyl-1-hydroxybutyl-ThPP + Enzyme N6-(lipoyl)lysine <=> [Dihydrolipoyllysine-residue (2-methylpropanoyl)transferase] S-(3-methylbutanoyl)dihydrolipoyllysine + Thiamin diphosphate (R07602, EC 1.2.4.4). Catalysed by 2-oxoisovalerate dehydrogenase E1 component subunit alpha: U0358_08590; 2-oxoisovalerate dehydrogenase E1 component subunit beta: U0358_08585.
Step 3: [Dihydrolipoyllysine-residue (2-methylpropanoyl)transferase] S-(3-methylbutanoyl)dihydrolipoyllysine => 3-Methylbutanoyl-CoA + Enzyme N6-(dihydrolipoyl)lysine. 3-Methylbutanoyl-CoA + Enzyme N6-(dihydrolipoyl)lysine <=> CoA + [Dihydrolipoyllysine-residue (2-methylpropanoyl)transferase] S-(3-methylbutanoyl)dihydrolipoyllysine (R04097, EC 2.3.1.168). Catalysed by 2-oxoisovalerate dehydrogenase E2 component (dihydrolipoyl transacylase): U0358_08580.
Step 4: Enzyme N6-(dihydrolipoyl)lysine => Enzyme N6-(lipoyl)lysine. Enzyme N6-(dihydrolipoyl)lysine + NAD+ <=> Enzyme N6-(lipoyl)lysine + NADH + H+ (R07618, EC 1.8.1.4). Catalysed by dihydrolipoyl dehydrogenase: lpdA (U0358_02415).
Step 5: From the product of step 3: 3-Methylbutanoyl-CoA => 3-Methylcrotonyl-CoA. 3-Methylbutanoyl-CoA + FAD <=> 3-Methylcrotonyl-CoA + FADH2 (R04095, EC 1.3.8.4, 1.3.8.7). Catalysed by acyl-CoA dehydrogenase: U0358_07890; isovaleryl-CoA dehydrogenase: U0358_05555.
Step 6: 3-Methylcrotonyl-CoA => 3-Methylglutaconyl-CoA. ATP + 3-Methylcrotonyl-CoA + HCO3- <=> ADP + Orthophosphate + 3-Methylglutaconyl-CoA (R04138, EC 6.4.1.4). Catalysed by 3-methylcrotonyl-CoA carboxylase alpha subunit: U0358_05540; 3-methylcrotonyl-CoA carboxylase beta subunit: U0358_05550.
Step 7: 3-Methylglutaconyl-CoA <=> (S)-3-Hydroxy-3-methylglutaryl-CoA. (S)-3-Hydroxy-3-methylglutaryl-CoA <=> 3-Methylglutaconyl-CoA + H2O (R02085, EC 4.2.1.18). Catalysed by methylglutaconyl-CoA hydratase: U0358_05545.
Step 8: (S)-3-Hydroxy-3-methylglutaryl-CoA => Acetoacetate. (S)-3-Hydroxy-3-methylglutaryl-CoA <=> Acetyl-CoA + Acetoacetate (R01360, EC 4.1.3.4). Catalysed by hydroxymethylglutaryl-CoA lyase: U0358_05535.

[Further reactions]
L-Leucine <=> 4-Methyl-2-oxopentanoate. L-Leucine + H2O + NAD+ <=> 4-Methyl-2-oxopentanoate + Ammonia + NADH + H+ (R01088, EC 1.4.1.9). Catalysed by leucine dehydrogenase: U0358_07040.
3-Methyl-2-oxobutanoic acid + Thiamin diphosphate => 2-Methyl-1-hydroxypropyl-ThPP. 3-Methyl-2-oxobutanoic acid + Thiamin diphosphate <=> 2-Methyl-1-hydroxypropyl-ThPP + CO2 (R07599, EC 1.2.4.4). Catalysed by 2-oxoisovalerate dehydrogenase E1 component subunit alpha: U0358_08590; 2-oxoisovalerate dehydrogenase E1 component subunit beta: U0358_08585.
2-Methyl-1-hydroxypropyl-ThPP + Enzyme N6-(lipoyl)lysine <=> [Dihydrolipoyllysine-residue (2-methylpropanoyl)transferase] S-(2-methylpropanoyl)dihydrolipoyllysine + Thiamin diphosphate (R07600, EC 1.2.4.4). Catalysed by 2-oxoisovalerate dehydrogenase E1 component subunit alpha: U0358_08590; 2-oxoisovalerate dehydrogenase E1 component subunit beta: U0358_08585.
(S)-3-Methyl-2-oxopentanoic acid + Thiamin diphosphate => 2-Methyl-1-hydroxybutyl-ThPP. (S)-3-Methyl-2-oxopentanoic acid + Thiamin diphosphate <=> 2-Methyl-1-hydroxybutyl-ThPP + CO2 (R07603, EC 1.2.4.4). Catalysed by 2-oxoisovalerate dehydrogenase E1 component subunit alpha: U0358_08590; 2-oxoisovalerate dehydrogenase E1 component subunit beta: U0358_08585.
Enzyme N6-(lipoyl)lysine + 2-Methyl-1-hydroxybutyl-ThPP => [Dihydrolipoyllysine-residue (2-methylpropanoyl)transferase] S-(2-methylbutanoyl)dihydrolipoyllysine + Thiamin diphosphate. 2-Methyl-1-hydroxybutyl-ThPP + Enzyme N6-(lipoyl)lysine <=> [Dihydrolipoyllysine-residue (2-methylpropanoyl)transferase] S-(2-methylbutanoyl)dihydrolipoyllysine + Thiamin diphosphate (R07604, EC 1.2.4.4). Catalysed by 2-oxoisovalerate dehydrogenase E1 component subunit alpha: U0358_08590; 2-oxoisovalerate dehydrogenase E1 component subunit beta: U0358_08585.
[Dihydrolipoyllysine-residue (2-methylpropanoyl)transferase] S-(2-methylbutanoyl)dihydrolipoyllysine => (S)-2-Methylbutanoyl-CoA + Enzyme N6-(dihydrolipoyl)lysine. (S)-2-Methylbutanoyl-CoA + Enzyme N6-(dihydrolipoyl)lysine <=> CoA + [Dihydrolipoyllysine-residue (2-methylpropanoyl)transferase] S-(2-methylbutanoyl)dihydrolipoyllysine (R03174, EC 2.3.1.168). Catalysed by 2-oxoisovalerate dehydrogenase E2 component (dihydrolipoyl transacylase): U0358_08580.
(S)-2-Methylbutanoyl-CoA => 2-Methylbut-2-enoyl-CoA. (S)-2-Methylbutanoyl-CoA + Acceptor <=> 2-Methylbut-2-enoyl-CoA + Reduced acceptor (R03172, EC 1.3.8.7). Catalysed by acyl-CoA dehydrogenase: U0358_07890.
2-Methylbut-2-enoyl-CoA => (2S,3S)-3-Hydroxy-2-methylbutanoyl-CoA. (2S,3S)-3-Hydroxy-2-methylbutanoyl-CoA <=> 2-Methylbut-2-enoyl-CoA + H2O (R04204, EC 4.2.1.17). Catalysed by 3-hydroxyacyl-CoA dehydrogenase / enoyl-CoA hydratase / 3-hydroxybutyryl-CoA epimerase: fadJ (U0358_04930); 3-hydroxyacyl-CoA dehydrogenase / enoyl-CoA hydratase / 3-hydroxybutyryl-CoA epimerase / enoyl-CoA isomerase: fadB (U0358_00370).
(2S,3S)-3-Hydroxy-2-methylbutanoyl-CoA <=> 2-Methylacetoacetyl-CoA. (2S,3S)-3-Hydroxy-2-methylbutanoyl-CoA + NAD+ <=> 2-Methylacetoacetyl-CoA + NADH + H+ (R04203, EC 1.1.1.35). Catalysed by 3-hydroxyacyl-CoA dehydrogenase / enoyl-CoA hydratase / 3-hydroxybutyryl-CoA epimerase: fadJ; 3-hydroxyacyl-CoA dehydrogenase / enoyl-CoA hydratase / 3-hydroxybutyryl-CoA epimerase / enoyl-CoA isomerase: fadB.
2-Methylacetoacetyl-CoA => Propanoyl-CoA + Acetyl-CoA. Propanoyl-CoA + Acetyl-CoA <=> CoA + 2-Methylacetoacetyl-CoA (R00927, EC 2.3.1.16). Catalysed by acetyl-CoA acyltransferase: fadA (U0358_00365), fadI (U0358_04925).
Acetyl-CoA <=> Acetoacetyl-CoA. 2 Acetyl-CoA <=> CoA + Acetoacetyl-CoA (R00238, EC 2.3.1.16, 2.3.1.9). Catalysed by acetyl-CoA C-acetyltransferase: U0358_05565; acetyl-CoA acyltransferase: fadA, fadI.
[Dihydrolipoyllysine-residue (2-methylpropanoyl)transferase] S-(2-methylpropanoyl)dihydrolipoyllysine => 2-Methylpropanoyl-CoA + Enzyme N6-(dihydrolipoyl)lysine. 2-Methylpropanoyl-CoA + Enzyme N6-(dihydrolipoyl)lysine <=> CoA + [Dihydrolipoyllysine-residue (2-methylpropanoyl)transferase] S-(2-methylpropanoyl)dihydrolipoyllysine (R02662, EC 2.3.1.168). Catalysed by 2-oxoisovalerate dehydrogenase E2 component (dihydrolipoyl transacylase): U0358_08580.
2-Methylpropanoyl-CoA => 2-Methylprop-2-enoyl-CoA. 2-Methylpropanoyl-CoA + Acceptor <=> 2-Methylprop-2-enoyl-CoA + Reduced acceptor (R02661, EC 1.3.8.7). Catalysed by acyl-CoA dehydrogenase: U0358_07890.
2-Methylprop-2-enoyl-CoA => (S)-3-Hydroxyisobutyryl-CoA. 2-Methylprop-2-enoyl-CoA + H2O <=> (S)-3-Hydroxyisobutyryl-CoA (R04224, EC 4.2.1.17). Catalysed by 3-hydroxyacyl-CoA dehydrogenase / enoyl-CoA hydratase / 3-hydroxybutyryl-CoA epimerase: fadJ; 3-hydroxyacyl-CoA dehydrogenase / enoyl-CoA hydratase / 3-hydroxybutyryl-CoA epimerase / enoyl-CoA isomerase: fadB.
(S)-3-Hydroxyisobutyrate <=> (S)-Methylmalonate semialdehyde. (S)-3-Hydroxyisobutyrate + NAD+ <=> (S)-Methylmalonate semialdehyde + NADH + H+ (R05066, EC 1.1.1.31). Catalysed by 3-hydroxyisobutyrate dehydrogenase: mmsB (U0358_05590).
(S)-Methylmalonate semialdehyde => Methylmalonate. (S)-Methylmalonate semialdehyde + NAD+ + H2O <=> Methylmalonate + NADH + H+ (R03869, EC 1.2.1.3). Catalysed by aldehyde dehydrogenase (NAD+): U0358_10215.
3-Methylcrotonyl-CoA <=> 3-Hydroxyisovaleryl-CoA. 3-Hydroxyisovaleryl-CoA <=> 3-Methylcrotonyl-CoA + H2O (R04137, EC 4.2.1.17). Catalysed by 3-hydroxyacyl-CoA dehydrogenase / enoyl-CoA hydratase / 3-hydroxybutyryl-CoA epimerase: fadJ; 3-hydroxyacyl-CoA dehydrogenase / enoyl-CoA hydratase / 3-hydroxybutyryl-CoA epimerase / enoyl-CoA isomerase: fadB.
Acetoacetate => Acetoacetyl-CoA. ATP + Acetoacetate + CoA <=> AMP + Diphosphate + Acetoacetyl-CoA (R01357, EC 6.2.1.16). Catalysed by acetoacetyl-CoA synthetase: U0358_05530.
L-Valine <=> 3-Methyl-2-oxobutanoic acid. L-Valine + 2-Oxoglutarate <=> 3-Methyl-2-oxobutanoic acid + L-Glutamate (R01214, EC 2.6.1.42). Catalysed by branched-chain amino acid aminotransferase: U0358_08180.
L-Valine <=> 3-Methyl-2-oxobutanoic acid. L-Valine + H2O + NAD+ <=> 3-Methyl-2-oxobutanoic acid + Ammonia + NADH + H+ (R01434, EC 1.4.1.9). Catalysed by leucine dehydrogenase: U0358_07040.
2-Methyl-3-oxopropanoate => Propanoyl-CoA. 2-Methyl-3-oxopropanoate + CoA + NAD+ <=> Propanoyl-CoA + CO2 + NADH + H+ (R00922, EC 1.2.1.27). Catalysed by malonate-semialdehyde dehydrogenase (acetylating) / methylmalonate-semialdehyde dehydrogenase: U0358_05575.
L-Isoleucine <=> (S)-3-Methyl-2-oxopentanoic acid. L-Isoleucine + 2-Oxoglutarate <=> (S)-3-Methyl-2-oxopentanoic acid + L-Glutamate (R02199, EC 2.6.1.42). Catalysed by branched-chain amino acid aminotransferase: U0358_08180.

[Modules complete in this genome]
Leucine degradation, leucine => acetoacetate + acetyl-CoA (M00036)
